Alanine and aspartate metabolism in Streptococcus pneumoniae 357
Subsystem of AGORA2 Streptococcus pneumoniae 357, a genome-scale metabolic model of Streptococcus pneumoniae 357, version 2.01. It holds 8 reactions and 10 genes.

1. L-alanine dehydrogenase, EC 1.4.1.1
   L-alanine + H2O + NAD+ => H+ + NADH + Ammonium + Pyruvate  (cytosol)
   Genes: 1238422.3.948.peg or 1238422.3.949.peg or 1238422.3.950.peg

2. Alanine Racemase, EC 5.1.1.1
   L-alanine <=> D-alanine  (cytosol)
   Genes: 1238422.3.1307.peg

3. D-alanine--D-alanine ligase (EC 6.3.2.4)
   2 D-alanine + ATP => ADP + D-Alanyl-D-alanine + H+ + phosphate  (cytosol)

4. Argininosuccinate Lyase, EC 4.3.2.1
   N(omega)-(L-Arginino)succinate <=> L-arginine + Fumarate  (cytosol)
   Genes: 1238422.3.1196_25.peg

5. Asparagine Synthase (Glutamine-Hydrolysing), EC 6.3.5.4
   L-aspartate + ATP + L-glutamine + H2O => AMP + L-asparagine + L-glutamate + H+ + Diphosphate  (cytosol)
   Genes: 1238422.3.123_11.peg

6. L-Asparagine Amidohydrolase / Cyanoamino Acid Metabolism / Nitrogen Metabolism Ec:3.5.1.1 Ec:3.5.1.38
   L-asparagine + H2O => L-aspartate + Ammonium  (cytosol)
   Genes: 1238422.3.721_15.peg

7. asparagine synthetase, EC 6.3.1.1
   L-aspartate + ATP + Ammonium => AMP + L-asparagine + H+ + Diphosphate  (cytosol)
   Genes: 1238422.3.689.peg

8. Aspartate Transaminase, EC 2.6.1.1
   2-Oxoglutarate + L-aspartate <=> L-glutamate + Oxaloacetate  (cytosol)
   Genes: 1238422.3.327.peg or 1238422.3.349.peg

Genes: 1238422.3.948.peg, 1238422.3.949.peg, 1238422.3.950.peg, 1238422.3.1307.peg, 1238422.3.1196_25.peg, 1238422.3.123_11.peg, 1238422.3.689.peg, 1238422.3.327.peg, 1238422.3.349.peg, 1238422.3.721_15.peg